KBase model GCF_000330885.1: Vitamin B6 metabolism
Organism: Rhizobium tropici CIAT 899
11 reactions and 10 genes.
The model file names no subsystems; reactions are grouped by the subsystem or pathway that their identifiers have in BiGG, VMH, KEGG or MetaCyc, so a group may be only a fragment of its pathway.

1. pyridoxine 5'-phosphate synthase (rxn04070_c0), EC 2.6.99.2
   1-deoxy-D-xylulose5-phosphate + 3-Amino-2-oxopropyl phosphate => 2 H2O + Phosphate + H+ + Pyridoxine phosphate  (cytosol)
   Genes: RTCIAT899_RS10830

2. ATP:pyridoxine 5'-phosphotransferase (rxn01396_c0), EC 2.7.1.-, 2.7.1.35
   ATP + Pyridoxol <=> ADP + H+ + Pyridoxine phosphate  (cytosol)
   Genes: RTCIAT899_RS18540

3. Pyridoxine 5-phosphate:oxygen oxidoreductase (deaminating) (rxn00209_c0), EC 1.4.3.5
   O2 + Pyridoxine phosphate => Pyridoxal phosphate + H2O2  (cytosol)
   Genes: RTCIAT899_RS04480 and RTCIAT899_RS13420

4. ATP:pyridoxal 5'-phosphotransferase (rxn00124_c0), EC 2.7.1.35
   ATP + Pyridoxal <=> ADP + Pyridoxal phosphate + H+  (cytosol)
   Genes: RTCIAT899_RS18540

5. D-erythrose 4-phosphate:NAD+ oxidoreductase (rxn01331_c0), EC 1.2.1.72
   H2O + NAD + D-Erythrose4-phosphate => NADH + 2 H+ + 4-Phosphoerythronate  (cytosol)
   Genes: RTCIAT899_RS14670

6. NAD-dependent threonine 4-phosphate dehydrogenase (rxn03951_c0), EC 1.1.1.262
   NAD + 4-(Phosphonooxy)-threonine <=> NADH + H+ + 2-Amino-3-oxo-4-phosphonooxybutyrate  (cytosol)
   Genes: RTCIAT899_RS06110 and RTCIAT899_RS15775

7. O-Phospho-4-hydroxy-L-threonine phospho-lyase (adding water) (rxn03446_c0), EC 4.2.3.1
   H2O + 4-(Phosphonooxy)-threonine => Phosphate + 4-Hydroxy-L-threonine  (cytosol)
   Genes: RTCIAT899_RS22765 and RTCIAT899_RS04680

8. ATP:pyridoxal 5'-phosphotransferase (rxn01807_c0), EC 2.7.1.35
   ATP + PM <=> ADP + H+ + Pyridoxamine phosphate  (cytosol)
   Genes: RTCIAT899_RS18540

9. Pyridoxamine-5'-phosphate:oxygen oxidoreductase (deaminating) (rxn00208_c0), EC 1.4.3.5
   H2O + O2 + Pyridoxamine phosphate => NH3 + Pyridoxal phosphate + H2O2  (cytosol)
   Genes: RTCIAT899_RS04480 and RTCIAT899_RS13420

10. O-Phospho-4-hydroxy-L-threonine:2-oxoglutarate aminotransferase (rxn03445_c0), EC 2.6.1.52
   2-Oxoglutarate + 4-(Phosphonooxy)-threonine <=> L-Glutamate + 2-Oxo-3-hydroxy-4-phosphobutanoate  (cytosol)
   Genes: RTCIAT899_RS14420

11. Pyridoxal 5-phosphate synthase (rxn05144_c0)
   L-Glutamine + Glyceraldehyde3-phosphate + D-Ribulose5-phosphate => 3 H2O + Phosphate + Pyridoxal phosphate + L-Glutamate + H+  (cytosol)